Reactions with no subsystem in Blastomonas sp. CACIA14H2 (part 2 of 2)
Subsystem of 1419876.0 (lanl/friendlyNets), a genome-scale metabolic model of Blastomonas sp. CACIA14H2. It holds 301 reactions and 220 genes.

reaction | equation | compartment | EC | gene rule | PMID
rxn10126_c0: succinate dehyrdogenase | FADH2 + Ubiquinone-8 -> FAD + H+ + Ubiquinol-8 | cytosol | - | ESZ86997.1 or ESZ86998.1 | -
rxn08084_c0: 1-tetradecanoyl-sn-glycerol 3-phosphate O-acyltransferase (n-C14:0) | 1-tetradecanoyl-sn-glycerol 3-phosphate + H+ + Myristoyl-ACP -> 1,2-ditetradecanoyl-sn-glycerol 3-phosphate + ACP | cytosol | 2.3.1.51 | ESZ88315.1 or ESZ87035.1 | -
rxn08307_c0: CDP-diacylglycerol synthetase (n-C14:0) | CTP + 1,2-ditetradecanoyl-sn-glycerol 3-phosphate -> PPi + H+ + CDP-1,2-ditetradecanoylglycerol | cytosol | 2.7.7.41 | ESZ88168.1 | -
rxn10225_c0: isohexadecanoyl-phosphatidate cytidylyltransferase | 1,2-diisohexadecanoyl-sn-glycerol 3-phosphate + CTP -> PPi + H+ + CDP-1,2-diisohexadecanoylglycerol | cytosol | 2.7.7.41 | ESZ88168.1 | -
rxn00816_c0: Lactose galactohydrolase | LACT + H2O <-> Galactose + D-Glucose | cytosol | 3.2.1.108, 3.2.1.23 | ESZ88815.1 | -
rxn08934_c0: Maltodextrin glucosidase (maltopentaose) | Maltopentaose + H2O <-> Maltotetraose + D-Glucose | cytosol | - | ESZ87878.1 or ESZ87879.1 or ESZ87880.1 | -
rxn08935_c0: Maltodextrin glucosidase (maltohexaose) | Maltohexaose + H2O <-> D-Glucose + Maltopentaose | cytosol | - | ESZ87878.1 or ESZ87879.1 or ESZ87880.1 | -
rxn00223_c0: D-glucose aldose-ketose-isomerase | D-Glucose <-> D-Fructose | cytosol | 5.3.1.5 | ESZ88069.1 | -
rxn00547_c0: ATP:D-fructose 6-phosphotransferase | D-Fructose + ATP -> ADP + H+ + D-fructose-6-phosphate | cytosol | 2.7.1.1, 2.7.1.4 | ESZ85920.1 or ESZ87069.1 | -
rxn00558_c0: D-glucose-6-phosphate aldose-ketose-isomerase | D-glucose-6-phosphate <-> D-fructose-6-phosphate | cytosol | 5.3.1.9 | ESZ86155.1 | -
rxn08137_c0: P1,P5-bis(5'-adenosyl)pentaphosphate nucleotidohydrolase (ATP-forming) | Bis(5'-adenosyl) pentaphosphate + H2O <-> ATP + ADP | cytosol | 3.6.1.61 | ESZ86716.1 | -
rxn11940_c0: rxn11940 | Mg-Protoporphyrin IX 13-monomethyl ester + H2O + NAD <-> 13(1)-Hydroxy-Mg-protoporphyrin IX 13-monomethyl ester + NADH + H+ | cytosol | - | ESZ88502.1 | -
rxn11941_c0: rxn11941 | NAD + 13(1)-Hydroxy-Mg-protoporphyrin IX 13-monomethyl ester <-> NADH + H+ + 13(1)-Oxo-Mg-protoporphyrin IX 13-monomethyl ester | cytosol | - | ESZ88502.1 | -
rxn11942_c0: rxn11942 | NAD + 13(1)-Oxo-Mg-protoporphyrin IX 13-monomethyl ester <-> NADH + 2 H+ + Divinylprotochlorophyllide | cytosol | - | ESZ88502.1 | -
rxn08308_c0: CDP-diacylglycerol synthetase (n-C14:1) | 1,2-ditetradec-7-enoyl-sn-glycerol 3-phosphate + CTP -> CDP-1,2-ditetradec-7-enoylglycerol + PPi + H+ | cytosol | 2.7.7.41 | ESZ88168.1 | -
rxn05434_c0: 6-methyl-trans-oct-2-enoyl-ACP:NAD+ oxidoreductase (A-specific) | 6-methyl-trans-oct-2-enoyl-ACP + NADH + H+ -> 6-methyl-octanoyl-ACP + NAD | cytosol | 1.3.1.0 | ESZ88026.1 | -
rxn05437_c0: 12-methyl-trans-tetra-dec-2-enoyl-ACP:NAD+ oxidoreductase (A-specific) | 12-methyl-trans-tetra-dec-2-enoyl-ACP + NADH + H+ -> 12-methyl-tetra-decanoyl-ACP + NAD | cytosol | 1.3.1.0 | ESZ88026.1 | -
rxn05401_c0: 13-methyl-3-oxo-tetra-decanoyl-ACP:NADP+ oxidoreductase | 13-methyl-3-oxo-tetra-decanoyl-ACP + NADPH + H+ <-> 13-methyl-3-hydroxy-tetra-decanoyl-ACP + NADP | cytosol | 1.1.1.0 | ESZ88811.1 or ESZ86642.1 | -
rxn03264_c0: ATP:L-selenomethione S-adenosyltransferase | Selenomethionine + H2O + ATP -> Se-Adenosylselenomethionine + Phosphate + PPi + H+ | cytosol | 2.5.1.6 | ESZ85441.1 | -
rxn05418_c0: 8-methyl-3-oxo-nonanoyl-ACP:NADP+ oxidoreductase | 8-methyl-3-oxo-nonanoyl-ACP + NADPH + H+ <-> 8-methyl-3-hydroxy-nonanoyl-ACP + NADP | cytosol | 1.1.1.0 | ESZ88811.1 or ESZ86642.1 | -
rxn10060_c0: NAD kinase (dTTP) | TTP + NAD -> dTDP + NADP + H+ | cytosol | 2.7.1.23 | ESZ87331.1 | -
rxn12638_c0: methionyl aminopeptidase | gly-pro-L + H2O -> L-Proline + Glycine | cytosol | - | ESZ87301.1 or ESZ87261.1 or ESZ87414.1 or ESZ87414.1 or ESZ86966.1 or ESZ87027.1 or ESZ87399.1 | -
rxn13741_c0: proline oxidase | L-Proline + Ubiquinone-8 -> H+ + 1-Pyrroline-5-carboxylate + Ubiquinol-8 | cytosol | 1.5.1.2 | ESZ88831.1 | -
rxn05248_c0: FACOAL150(anteiso) | fa4 + ATP + CoA -> fa4coa + PPi + AMP | cytosol | 6.2.1.3 | ESZ88241.1 or ESZ88108.1 or ESZ88797.1 or ESZ86620.1 or ESZ86356.1 or ESZ87161.1 or ESZ88124.1 or ESZ88905.1 or ESZ85757.1 or ESZ87550.1 or ESZ87757.1 or ESZ88805.1 | -
rxn10222_c0: isotetradecanoyl-phosphatidate cytidylyltransferase | 1,2-diisotetradecanoyl-sn-glycerol 3-phosphate + CTP -> PPi + H+ + CDP-1,2-diisotetradecanoylglycerol | cytosol | 2.7.7.41 | ESZ88168.1 | -
rxn08078_c0: N-Acetyl-D-glucosamine(anhydrous)N-Acetylmuramyl-tetrapeptide beta -1,4-N-acetylglucosaminidase | N-Acetyl-D-glucosamine(anhydrous)N-Acetylmuramyl-tetrapeptide + H2O <-> N-Acetyl-D-glucosamine + 1,6-anhydrous-N-Acetylmuramyl-tetrapeptide | cytosol | - | ESZ85912.1 | -
rxn08124_c0: anhydrous-N-Acetylmuramyl-tetrapeptide amidase | H2O + 1,6-anhydrous-N-Acetylmuramyl-tetrapeptide <-> L-alanine-D-glutamate-meso-2,6-diaminoheptanedioate-D-alanine + 1,6-anhydrous-N-Acetylmuramate | cytosol | - | ESZ87192.1 or ESZ88617.1 | -
rxn08076_c0: N-Acetyl-D-glucosamine(anhydrous)N-Acetylmuramyl-tetrapeptide amidase | H2O + N-Acetyl-D-glucosamine(anhydrous)N-Acetylmuramyl-tetrapeptide <-> L-alanine-D-glutamate-meso-2,6-diaminoheptanedioate-D-alanine + N-Acetyl-D-glucosamine(anhydrous)N-Acetylmuramic acid | cytosol | - | ESZ87192.1 or ESZ88617.1 | -
rxn08073_c0: N-Acetyl-D-glucosamine(anhydrous)N-Acetylmuramyl-tripeptide amidase | N-Acetyl-D-glucosamine(anhydrous)N-Acetylmuramyl-tripeptide + H2O <-> L-alanine-D-glutamate-meso-2,6-diaminoheptanedioate + N-Acetyl-D-glucosamine(anhydrous)N-Acetylmuramic acid | cytosol | - | ESZ87192.1 or ESZ88617.1 | -
rxn08123_c0: anhydrous-N-Acetylmuramyl-tripeptide amidase | 1,6-anhydrous-N-Acetylmuramyl-tripeptide + H2O <-> 1,6-anhydrous-N-Acetylmuramate + L-alanine-D-glutamate-meso-2,6-diaminoheptanedioate | cytosol | - | ESZ87192.1 or ESZ88617.1 | -
rxn08792_c0: lactate oxidation | L-Lactate + Ubiquinone-8 -> Pyruvate + Ubiquinol-8 | cytosol | 1.1.2.3 | ESZ86095.1 | -
rxn05435_c0: 8-methyl-trans-dec-2-enoyl-ACP:NAD+ oxidoreductase (A-specific) | 8-methyl-trans-dec-2-enoyl-ACP + NADH + H+ -> 8-methyl-decanoyl-ACP + NAD | cytosol | 1.3.1.0 | ESZ88026.1 | -
rxn05450_c0: 14-methyl-trans-pentadec-2-enoyl-ACP:NAD+ oxidoreductase (A-specific) | 14-methyl-trans-pentadec-2-enoyl-ACP + NADH + H+ -> 14-methyl-pentadecanoyl-ACP + NAD | cytosol | 1.3.1.0 | ESZ88026.1 | -
rxn05410_c0: 4-methyl-3-oxo-pentanoyl-ACP:NADP+ oxidoreductase | 4-methyl-3-oxo-pentanoyl-ACP + NADPH + H+ <-> 4-methyl-3-hydroxy-pentanoyl-ACP + NADP | cytosol | 1.1.1.0 | ESZ88811.1 or ESZ86642.1 | -
rxn05443_c0: 13-methyl-trans-tetra-dec-2-enoyl-ACP:NAD+ oxidoreductase (A-specific) | 13-methyl-trans-tetra-dec-2-enoyl-ACP + NADH + H+ -> 13-methyl-tetra-decanoyl-ACP + NAD | cytosol | 1.3.1.0 | ESZ88026.1 | -
rxn05422_c0: 10-methyl-3-oxo-undecanoyl-ACP:NADP+ oxidoreductase | 10-methyl-3-oxo-undecanoyl-ACP + NADPH + H+ <-> 10-methyl-3-hydroxy-undecanoyl-ACP + NADP | cytosol | 1.1.1.0 | ESZ88811.1 or ESZ86642.1 | -
rxn05385_c0: 5-methyl-3-oxo-hexanoyl-ACP:NADP+ oxidoreductase | 5-methyl-3-oxo-hexanoyl-ACP + NADPH + H+ <-> NADP + 5-methyl-3-hydroxy-hexanoyl-ACP | cytosol | 1.1.1.0 | ESZ88811.1 or ESZ86642.1 | -
rxn05386_c0: 5-methyl-3-hydroxy-hexanoyl-ACP hydro-lyase | 5-methyl-3-hydroxy-hexanoyl-ACP <-> 5-methyl-trans-hex-2-enoyl-ACP + H2O | cytosol | 4.2.1.0 | ESZ88173.1 | -
rxn05439_c0: 5-methyl-trans-hex-2-enoyl-ACP:NAD+ oxidoreductase (A-specific) | NADH + H+ + 5-methyl-trans-hex-2-enoyl-ACP -> 5-methyl-hexanoyl-ACP + NAD | cytosol | 1.3.1.0 | ESZ88026.1 | -
rxn03406_c0: Undecaprenyl-diphospho-N-acetylmuramoyl-(N-acetylglucosamine)- | Undecaprenyl-diphospho-N-acetylmuramoyl-(N-acetylglucosamine)-L-alanyl-D-glutamyl-L-lysyl-D-alanyl-D-alanine + ATP + NH3 -> Undecaprenyl-diphospho-N-acetylmuramoyl-(N-acetylglucosamine)-L-alanyl-D-glutaminyl-L-lysyl-D-alanyl-D-alanine + ADP + Phosphate + H+ | cytosol | 6.3.1.2 | ESZ87402.1 | -
rxn05448_c0: 10-methyl-trans-undec-2-enoyl-ACP:NAD+ oxidoreductase (A-specific) | 10-methyl-trans-undec-2-enoyl-ACP + NADH + H+ -> 10-methyl-undecanoyl-ACP + NAD | cytosol | 1.3.1.0 | ESZ88026.1 | -
rxn05446_c0: 6-methyl-trans-hept-2-enoyl-ACP:NAD+ oxidoreductase (A-specific) | 6-methyl-trans-hept-2-enoyl-ACP + NADH + H+ -> 6-methyl-heptanoyl-ACP + NAD | cytosol | 1.3.1.0 | ESZ88026.1 | -
rxn09562_c0: guanylate kinase (GMP:dATP) | dATP + H+ + GMP <-> dADP + GDP | cytosol | - | ESZ85772.1 | -
rxn13784_c0: RNA transcription | -> RNA transcription | cytosol | - | (ESZ85451.1 or ESZ85394.1) and ESZ87021.1 and ESZ86153.1 and ESZ88561.1 and ESZ89114.1 and (ESZ85451.1 or ESZ85394.1) and ESZ86983.1 | -
rxn07976_c0: 3-hydroxyacyl-[acyl-carrier-protein] dehydratase (n-C12:1) | (R)-3-hydroxy-cis-dodec-5-enoyl-[acyl-carrier protein] <-> trans-3-cis-5-dodecenoyl-[acyl-carrier protein] + H2O | cytosol | 4.2.1.61 | ESZ88173.1 | -
rxn08893_c0: murein D,D-carboxypeptidase (murein5p4p) (periplasm) | two linked disacharide pentapeptide and tetrapeptide murein units (uncrosslinked, middle of chain) + H2O <-> D-Alanine + two linked disacharide tetrapeptide murein units (uncrosslinked, middle of chain) | cytosol | 3.4.16.4 | ESZ86510.1 | -
rxn08890_c0: murein D,D-carboxypeptidase (murein5px4p) (periplasm) | two disacharide linked murein units, pentapeptide crosslinked tetrapeptide (A2pm->D-ala) (middle of chain) + H2O <-> D-Alanine + two disacharide linked murein units, tetrapeptide corsslinked tetrapeptide (A2pm->D-ala) (middle of chain) | cytosol | 3.4.16.4 | ESZ86510.1 | -
rxn08895_c0: murein D,D-endopeptidase (murein4px4p) (periplasm) | two disacharide linked murein units, tetrapeptide corsslinked tetrapeptide (A2pm->D-ala) (middle of chain) + H2O <-> two linked disacharide tetrapeptide murein units (uncrosslinked, middle of chain) | cytosol | - | ESZ86510.1 | -
rxn00058_c0: Ferrocytochrome-c:oxygen oxidoreductase | 4 Cytochrome c2+ + O2 + 4 H+ -> 4 Cytochrome c3+ + 2 H2O | cytosol | 1.7.2.1, 1.9.3.1 | ESZ87986.1 or ESZ87987.1 or ESZ87982.1 | -
rxn08306_c0: CDP-diacylglycerol synthetase (n-C12:0) | 1,2-didodecanoyl-sn-glycerol 3-phosphate + CTP -> CDP-1,2-didodecanoylglycerol + PPi + H+ | cytosol | 2.7.7.41 | ESZ88168.1 | -
rxn05389_c0: 7-methyl-3-oxo-octanoyl-ACP:NADP+ oxidoreductase | 7-methyl-3-oxo-octanoyl-ACP + NADPH + H+ <-> NADP + 7-methyl-3-hydroxy-octanoyl-ACP | cytosol | 1.1.1.0 | ESZ88811.1 or ESZ86642.1 | -
rxn05390_c0: 7-methyl-3-hydroxy-octanoyl-ACP hydro-lyase | 7-methyl-3-hydroxy-octanoyl-ACP <-> H2O + 7-methyl-trans-oct-2-enoyl-ACP | cytosol | 4.2.1.0 | ESZ88173.1 | -
rxn05440_c0: 7-methyl-trans-oct-2-enoyl-ACP:NAD+ oxidoreductase (A-specific) | NADH + 7-methyl-trans-oct-2-enoyl-ACP + H+ -> NAD + 7-methyl-octanoyl-ACP | cytosol | 1.3.1.0 | ESZ88026.1 | -
rxn05735_c0: aldehyde dehydrogenase (aminoacetaldehyde, NAD) | Aminoacetaldehyde + H2O + NAD -> NADH + Glycine + 2 H+ | cytosol | - | ESZ85880.1 or ESZ87806.1 or ESZ87836.1 or ESZ87802.1 | -
rxn12643_c0: aminopeptidase | Ala-Leu + H2O -> L-Leucine + L-Alanine | cytosol | 3.4.13.18 | ESZ87301.1 or ESZ87261.1 or ESZ87414.1 or ESZ87414.1 or ESZ86966.1 or ESZ87027.1 or ESZ87399.1 | -
rxn05251_c0: FACOAL170(anteiso) | fa12 + ATP + CoA -> fa12coa + PPi + AMP | cytosol | 6.2.1.3 | ESZ88241.1 or ESZ88108.1 or ESZ88797.1 or ESZ86620.1 or ESZ86356.1 or ESZ87161.1 or ESZ88124.1 or ESZ88905.1 or ESZ85757.1 or ESZ87550.1 or ESZ87757.1 or ESZ88805.1 | -
rxn12224_c0: 2-octaprenyl-6-methoxyphenol hydroxylase | 2-Octaprenyl-6-methoxyphenol + O2 -> 2-Octaprenyl-6-methoxy-1,4-benzoquinone + H2O | cytosol | - | ESZ85408.1 | -
rxn13782_c0: Protein biosynthesis | -> Protein biosynthesis | cytosol | - | ESZ86771.1 or ESZ87342.1 or (ESZ88474.1 and ESZ86508.1 and ESZ87098.1 and ESZ88671.1 and ESZ88188.1 and ESZ87371.1 and ESZ85576.1 and ESZ87356.1 and ESZ87358.1 and ESZ88163.1 and ESZ86904.1 and ESZ87361.1 and ESZ87642.1 and ESZ87076.1 and ESZ89112.1 and ESZ85709.1 and ESZ85998.1 and ESZ87367.1 and ESZ87325.1 and ESZ87641.1 and ESZ87370.1 and ESZ87375.1 and (ESZ87385.1 or ESZ86134.1) and ESZ85708.1 and ESZ87374.1 and ESZ85480.1 and ESZ87747.1 and ESZ85910.1 and ESZ87364.1 and ESZ87382.1 and ESZ88670.1 and ESZ88409.1 and ESZ87372.1 and ESZ87386.1 and ESZ87362.1 and ESZ86934.1 and ESZ87355.1 and ESZ88656.1 and ESZ87373.1 and ESZ88400.1 and ESZ86040.1 and ESZ88175.1 and ESZ87368.1 and ESZ88701.1 and ESZ85390.1 and ESZ87365.1 and ESZ88651.1 and ESZ87359.1 and ESZ87099.1 and ESZ87360.1 and ESZ88672.1 and ESZ88036.1 and ESZ87378.1 and ESZ86051.1 and ESZ86992.1 and ESZ87357.1 and ESZ88692.1 and ESZ88151.1 and ESZ88174.1 and ESZ86884.1 and ESZ87379.1 and ESZ86052.1 and ESZ89113.1 and ESZ87369.1 and ESZ88637.1 and ESZ87366.1 and ESZ85577.1 and ESZ87363.1) | -
rxn05430_c0: 14-methyl-3-oxo-pentadecanoyl-ACP:NADP+ oxidoreductase | 14-methyl-3-oxo-pentadecanoyl-ACP + NADPH + H+ <-> 14-methyl-3-hydroxy-pentadecanoyl-ACP + NADP | cytosol | 1.1.1.0 | ESZ88811.1 or ESZ86642.1 | -
rxn09176_c0: polyphosphate kinase | ATP + Phosphate <-> ADP + PPi | cytosol | 2.7.4.1 | ESZ86006.1 | -
rxn05364_c0: 6-methyl-3-oxo-octanoyl-ACP:NADP+ oxidoreductase | 6-methyl-3-oxo-octanoyl-ACP + NADPH + H+ <-> 6-methyl-3-hydroxy-octanoyl-ACP + NADP | cytosol | 1.1.1.0 | ESZ88811.1 or ESZ86642.1 | -
rxn08310_c0: CDP-diacylglycerol synthetase (n-C16:1) | 1,2-dihexadec-9-enoyl-sn-glycerol 3-phosphate + CTP -> PPi + H+ + CDP-1,2-dihexadec-9-enoylglycerol | cytosol | 2.7.7.41 | ESZ88168.1 | -
rxn10224_c0: anteisopentadecanoyl-phosphatidate cytidylyltransferase | 1,2-dianteisopentadecanoyl-sn-glycerol 3-phosphate + CTP -> PPi + H+ + CDP-1,2-dianteisopentadecanoylglycerol | cytosol | 2.7.7.41 | ESZ88168.1 | -
rxn05376_c0: 12-methyl-3-oxo-tetra-decanoyl-ACP:NADP+ oxidoreductase | 12-methyl-3-oxo-tetra-decanoyl-ACP + NADPH + H+ <-> 12-methyl-3-hydroxy-tetra-decanoyl-ACP + NADP | cytosol | 1.1.1.0 | ESZ88811.1 or ESZ86642.1 | -
rxn08847_c0: Lysophospholipase L2 (2-acylglycerophosphoglycerol, n-C14:1) | 2-Acyl-sn-glycero-3-phosphoglycerol tetradec-7-enoyl + H2O -> H+ + Glycerophosphoglycerol + tetradecenoate | cytosol | 3.1.1.5 | ESZ86187.1 | -
rxn05380_c0: 14-methyl-3-oxo-hexa-decanoyl-ACP:NADP+ oxidoreductase | 14-methyl-3-oxo-hexa-decanoyl-ACP + NADPH + H+ <-> NADP + 14-methyl-3-hydroxy-hexa-decanoyl-ACP | cytosol | 1.1.1.0 | ESZ88811.1 or ESZ86642.1 | -
rxn05381_c0: 14-methyl-3-hydroxy-hexa-decanoyl-ACP hydro-lyase | 14-methyl-3-hydroxy-hexa-decanoyl-ACP <-> 14-methyl-trans-hexa-dec-2-enoyl-ACP + H2O | cytosol | 4.2.1.0 | ESZ88173.1 | -
rxn05438_c0: 14-methyl-trans-hexa-dec-2-enoyl-ACP:NAD+ oxidoreductase (A-specific) | NADH + H+ + 14-methyl-trans-hexa-dec-2-enoyl-ACP -> 14-methyl-hexa-decanoyl-ACP + NAD | cytosol | 1.3.1.0 | ESZ88026.1 | -
rxn00137_c0: Adenosine 3',5'-bisphosphate 3'-phosphohydrolase | Adenosine 3-5-bisphosphate + H2O -> Phosphate + AMP | cytosol | 3.1.3.7 | ESZ85889.1 | -
rxn08380_c0: 1-Deoxy-D-xylulose kinase | 1-Deoxy-D-xylulose + ATP -> ADP + H+ + 1-deoxy-D-xylulose5-phosphate | cytosol | 2.7.1.- | ESZ88070.1 | -
rxn05397_c0: 11-methyl-3-oxo-dodecanoyl-ACP:NADP+ oxidoreductase | 11-methyl-3-oxo-dodecanoyl-ACP + NADPH + H+ <-> NADP + 11-methyl-3-hydroxy-dodecanoyl-ACP | cytosol | 1.1.1.0 | ESZ88811.1 or ESZ86642.1 | -
rxn05398_c0: 11-methyl-3-hydroxy-dodecanoyl-ACP hydro-lyase | 11-methyl-3-hydroxy-dodecanoyl-ACP <-> 11-methyl-trans-dodec-2-enoyl-ACP + H2O | cytosol | 4.2.1.0 | ESZ88173.1 | -
rxn05442_c0: 11-methyl-trans-dodec-2-enoyl-ACP:NAD+ oxidoreductase (A-specific) | NADH + H+ + 11-methyl-trans-dodec-2-enoyl-ACP -> 11-methyl-dodecanoyl-ACP + NAD | cytosol | 1.3.1.0 | ESZ88026.1 | -
rxn05405_c0: 15-methyl-3-oxo-hexa-decanoyl-ACP:NADP+ oxidoreductase | 15-methyl-3-oxo-hexa-decanoyl-ACP + NADPH + H+ <-> NADP + 15-methyl-3-hydroxy-hexa-decanoyl-ACP | cytosol | 1.1.1.0 | ESZ88811.1 or ESZ86642.1 | -
rxn05406_c0: 15-methyl-3-hydroxy-hexa-decanoyl-ACP hydro-lyase | 15-methyl-3-hydroxy-hexa-decanoyl-ACP <-> H2O + 15-methyl-trans-hexa-dec-2-enoyl-ACP | cytosol | 4.2.1.0 | ESZ88173.1 | -
rxn05444_c0: 15-methyl-trans-hexa-dec-2-enoyl-ACP:NAD+ oxidoreductase (A-specific) | 15-methyl-trans-hexa-dec-2-enoyl-ACP + NADH + H+ -> 15-methyl-hexa-decanoyl-ACP + NAD | cytosol | 1.3.1.0 | ESZ88026.1 | -
rxn08089_c0: 1-octadec-7-enoyl-sn-glycerol 3-phosphate O-acyltransferase (n-C18:1) | Octadecenoyl-ACP + H+ + 1-octadec-11-enoyl-sn-glycerol 3-phosphate -> 1,2-dioctadec-11-enoyl-sn-glycerol 3-phosphate + ACP | cytosol | 2.3.1.51 | ESZ88315.1 or ESZ87035.1 | -
rxn08312_c0: CDP-diacylglycerol synthetase (n-C18:1) | CTP + 1,2-dioctadec-11-enoyl-sn-glycerol 3-phosphate -> PPi + H+ + CDP-1,2-dioctadec-11-enoylglycerol | cytosol | 2.7.7.41 | ESZ88168.1 | -
rxn10221_c0: anteisoheptadecanoyl-phosphatidate cytidylyltransferase | 1,2-dianteisoheptadecanoyl-sn-glycerol 3-phosphate + CTP -> PPi + H+ + CDP-1,2-dianteisoheptadecanoylglycerol | cytosol | 2.7.7.41 | ESZ88168.1 | -
rxn07979_c0: 3-hydroxyacyl-[acyl-carrier-protein] dehydratase (n-C18:0) | R-3-Hydroxyoctadecanoyl-acyl-carrierprotein- <-> trans-octadec-2-enoyl-[acyl-carrier protein] + H2O | cytosol | 4.2.1.61 | ESZ88173.1 | -
rxn08396_c0: enoyl-[acyl-carrier-protein] reductase (NADH) (n-C18:0) | NADH + H+ + trans-octadec-2-enoyl-[acyl-carrier protein] <-> Octadecanoyl-ACP + NAD | cytosol | 1.3.1.9 | ESZ88026.1 | -
rxn05460_c0: 3-Oxooctodecanoyl-ACP:malonyl-[acyl-carrier-protein] C-acyltransferase (decarboxylating) | hexadecanoyl-acp + Malonyl-acyl-carrierprotein- -> CO2 + ACP + 3-Oxooctodecanoyl-ACP | cytosol | 2.3.1.0 | ESZ88678.1 | -
rxn05461_c0: 3-Hydroxyoctodecanoyl-ACP:NADP+ oxidoreductase | 3-Oxooctodecanoyl-ACP + NADPH + H+ <-> 3-Hydroxyoctodecanoyl-ACP + NADP | cytosol | 1.1.1.0 | ESZ88811.1 or ESZ86642.1 or ESZ88676.1 | -
rxn05462_c0: trans-Octodec-2-enoyl-ACP hydro-lyase | 3-Hydroxyoctodecanoyl-ACP <-> trans-Octodec-2-enoyl-ACP + H2O | cytosol | 4.2.1.0 | ESZ88173.1 | -
rxn03990_c0: nitric oxide, NAD(P)H2:oxygen oxidoreductase | 2 NO + NADH + 2 O2 -> 2 Nitrate + NAD + H+ | cytosol | 1.14.12.17 | ESZ85782.1 | -
rxn05393_c0: 9-methyl-3-oxo-decanoyl-ACP:NADP+ oxidoreductase | 9-methyl-3-oxo-decanoyl-ACP + NADPH + H+ <-> 9-methyl-3-hydroxy-decanoyl-ACP + NADP | cytosol | 1.1.1.0 | ESZ88811.1 or ESZ86642.1 | -
rxn08840_c0: Lysophospholipase L2 (2-acylglycerophosphoethanolamine, n-C14:1) | 2-Acyl-sn-glycero-3-phosphoethanolamine tetradec-7-enoyl + H2O -> H+ + Glycerophosphoethanolamine + tetradecenoate | cytosol | 3.1.1.5 | ESZ86187.1 | -
rxn05247_c0: FACOAL140(ISO) | fa1 + ATP + CoA -> fa1coa + PPi + AMP | cytosol | 6.2.1.3 | ESZ88241.1 or ESZ88108.1 or ESZ88797.1 or ESZ86620.1 or ESZ86356.1 or ESZ87161.1 or ESZ88124.1 or ESZ88905.1 or ESZ85757.1 or ESZ87550.1 or ESZ87757.1 or ESZ88805.1 | -
rxn08309_c0: CDP-diacylglycerol synthetase (n-C16:0) | 1,2-dihexadecanoyl-sn-glycerol 3-phosphate + CTP -> PPi + H+ + CDP-1,2-dihexadecanoylglycerol | cytosol | 2.7.7.41 | ESZ88168.1 | -
rxn03991_c0: nitric oxide, NADPH2:oxygen oxidoreductase | NADPH + 2 O2 + 2 NO -> NADP + H+ + 2 Nitrate | cytosol | 1.14.12.17 | ESZ85782.1 | -
rxn05441_c0: 9-methyl-trans-dec-2-enoyl-ACP:NAD+ oxidoreductase (A-specific) | 9-methyl-trans-dec-2-enoyl-ACP + NADH + H+ -> 9-methyl-decanoyl-ACP + NAD | cytosol | 1.3.1.0 | ESZ88026.1 | -
rxn05445_c0: 4-methyl-trans-pent-2-enoyl-ACP:NAD+ oxidoreductase (A-specific) | 4-methyl-trans-pent-2-enoyl-ACP + NADH + H+ -> 4-methyl-pentanoyl-ACP + NAD | cytosol | 1.3.1.0 | ESZ88026.1 | -
rxn05449_c0: 12-methyl-trans-tridec-2-enoyl-ACP:NAD+ oxidoreductase (A-specific) | 12-methyl-trans-tridec-2-enoyl-ACP + NADH + H+ -> 12-methyl-tridecanoyl-ACP + NAD | cytosol | 1.3.1.0 | ESZ88026.1 | -
rxn05252_c0: FACOAL170(ISO) | fa11 + ATP + CoA -> fa11coa + PPi + AMP | cytosol | 6.2.1.3 | ESZ88241.1 or ESZ88108.1 or ESZ88797.1 or ESZ86620.1 or ESZ86356.1 or ESZ87161.1 or ESZ88124.1 or ESZ88905.1 or ESZ85757.1 or ESZ87550.1 or ESZ87757.1 or ESZ88805.1 | -
rxn08808_c0: Lysophospholipase L1 (2-acylglycerophosphoethanolamine, n-C18:0) (periplasm) | H2O + H+ + L-2-Lysophosphatidylethanolamine -> Glycerophosphoethanolamine + ocdca | cytosol | 3.1.1.5 | ESZ86187.1 | -
rxn05249_c0: FACOAL150(ISO) | fa3 + ATP + CoA -> fa3coa + PPi + AMP | cytosol | 6.2.1.3 | ESZ88241.1 or ESZ88108.1 or ESZ88797.1 or ESZ86620.1 or ESZ86356.1 or ESZ87161.1 or ESZ88124.1 or ESZ88905.1 or ESZ85757.1 or ESZ87550.1 or ESZ87757.1 or ESZ88805.1 | -
rxn10223_c0: isopentadecanoyl-phosphatidate cytidylyltransferase | 1,2-diisopentadecanoyl-sn-glycerol 3-phosphate + CTP -> PPi + H+ + CDP-1,2-diisopentadecanoylglycerol | cytosol | 2.7.7.41 | ESZ88168.1 | -
rxn01480_c0: 3-Hydroxy-2-methylpropanoate:NAD+ oxidoreductase | NAD + 3-Hydroxyisobutyrate <-> NADH + H+ + 3-Oxo-2-methylpropanoate | cytosol | 1.1.1.31 | ESZ86867.1 or ESZ88851.1 or ESZ89020.1 | -
rxn00671_c0: 2-Methyl-3-oxopropanoate:NAD+ oxidoreductase (CoA-propanoylating) | 3-Oxo-2-methylpropanoate + NAD + CoA <-> Propionyl-CoA + NADH + CO2 | cytosol | 1.2.1.27 | ESZ86869.1 | -
rxn01241_c0: Dihydrolipoamide:NAD+ oxidoreductase | NAD + Dihydrolipoamide <-> NADH + H+ + Lipoamide | cytosol | 1.8.1.4 | ESZ85781.1 or ESZ85842.1 | -
rxn08819_c0: Lysophospholipase L2 (2-acylglycerophosphotidate, n-C14:1) | 2-tetradec-7-enoyl-sn-glycerol 3-phosphate + H2O -> 2 H+ + Glycerol-3-phosphate + tetradecenoate | cytosol | 3.1.1.5 | ESZ86187.1 | -
rxn08898_c0: murein D,D-endopeptidase (murein4px4px4p) (periplasm) | three disacharide linked murein units (tetrapeptide crosslinked tetrapeptide (A2pm->D-ala) & tetrapeptide corsslinked tetrapeptide (A2pm->D-ala)) (middle of chain) + H2O <-> three disacharide linked murein units (tetrapeptide crosslinked tetrapeptide (A2pm->D-ala), one uncrosslinked tetrapaptide) (middle of chain) | cytosol | - | ESZ86510.1 | -
rxn05414_c0: 6-methyl-3-oxo-heptanoyl-ACP:NADP+ oxidoreductase | 6-methyl-3-oxo-heptanoyl-ACP + NADPH + H+ <-> 6-methyl-3-hydroxy-heptanoyl-ACP + NADP | cytosol | 1.1.1.0 | ESZ88811.1 or ESZ86642.1 | -
rxn08667_c0: Gp4G hydrolase | GppppG + H2O <-> 2 GDP | cytosol | - | ESZ86716.1 | -
rxn05447_c0: 8-methyl-trans-non-2-enoyl-ACP:NAD+ oxidoreductase (A-specific) | 8-methyl-trans-non-2-enoyl-ACP + NADH + H+ -> 8-methyl-nonanoyl-ACP + NAD | cytosol | 1.3.1.0 | ESZ88026.1 | -
rxn03409_c0: Undecaprenyl-diphospho-N-acetylmuramoyl-(N-acetylglucosamine)- | ATP + NH3 + Undecaprenyl-diphospho-N-acetylmuramoyl--N-acetylglucosamine-L-ala-D-glu-meso-2-6-diaminopimeloyl-D-ala-D-ala -> Undecaprenyl-diphospho-N-acetylmuramoyl-(N-acetylglucosamine)-L-alanyl-D-glutaminyl-meso-2,6-diaminopimeloyl-D-alanyl-D-alanine + ADP + Phosphate + H+ | cytosol | 6.3.1.2 | ESZ87402.1 | -
rxn07977_c0: 3-hydroxyacyl-[acyl-carrier-protein] dehydratase (n-C14:1) | (R)-3-hydroxy-cis-myristol-7-eoyl-[acyl-carrier protein] <-> trans-3-cis-7-myristoleoyl-[acyl-carrier protein] + H2O | cytosol | 4.2.1.61 | ESZ88173.1 | -
rxn05368_c0: 8-methyl-3-oxo-decanoyl-ACP:NADP+ oxidoreductase | 8-methyl-3-oxo-decanoyl-ACP + NADPH + H+ <-> 8-methyl-3-hydroxy-decanoyl-ACP + NADP | cytosol | 1.1.1.0 | ESZ88811.1 or ESZ86642.1 | -
rxn05360_c0: 4-methyl-3-oxo-hexanoyl-ACP:NADP+ oxidoreductase | 4-methyl-3-oxo-hexanoyl-ACP + NADPH + H+ <-> NADP + 4-methyl-3-hydroxy-hexanoyl-ACP | cytosol | 1.1.1.0 | ESZ88811.1 or ESZ86642.1 | -
rxn05361_c0: 4-methyl-3-hydroxy-hexanoyl-ACP hydro-lyase | 4-methyl-3-hydroxy-hexanoyl-ACP <-> 4-methyl-trans-hex-2-enoyl-ACP + H2O | cytosol | 4.2.1.0 | ESZ88173.1 | -
rxn05433_c0: 4-methyl-trans-hex-2-enoyl-ACP:NAD+ oxidoreductase (A-specific) | NADH + H+ + 4-methyl-trans-hex-2-enoyl-ACP -> 4-methyl-hexanoyl-ACP + NAD | cytosol | 1.3.1.0 | ESZ88026.1 | -
rxn06526_c0: protein-dithiol:NADP+ oxidoreductase | Protein dithiol + NADP <-> Protein disulfide + NADPH + H+ | cytosol | 1.8.1.8 | ESZ85827.1 | -
rxn08131_c0: 4-amino-2-methyl-5-phosphomethylpyrimidine synthetase | H2O + NAD + AIR <-> NADH + 2 Formate + 4 H+ + 4-Amino-5-phosphomethyl-2-methylpyrimidine | cytosol | - | ESZ86285.1 | -
rxn10220_c0: isoheptadecanoyl-phosphatidate cytidylyltransferase | 1,2-diisoheptadecanoyl-sn-glycerol 3-phosphate + CTP -> PPi + H+ + CDP-1,2-diisoheptadecanoylglycerol | cytosol | 2.7.7.41 | ESZ88168.1 | -
rxn01923_c0: 2-Methylpropanoyl-CoA:oxygen 2,3-oxidoreductase | O2 + 2 Isobutyryl-CoA -> 2 H2O + 2 Methacrylyl-CoA | cytosol | 1.3.99.2 | ESZ87094.1 or ESZ88774.1 | -
rxn05372_c0: 10-methyl-3-oxo-dodecanoyl-ACP:NADP+ oxidoreductase | 10-methyl-3-oxo-dodecanoyl-ACP + NADPH + H+ <-> NADP + 10-methyl-3-hydroxy-dodecanoyl-ACP | cytosol | 1.1.1.0 | ESZ88811.1 or ESZ86642.1 | -
rxn05373_c0: 10-methyl-3-hydroxy-dodecanoyl-ACP hydro-lyase | 10-methyl-3-hydroxy-dodecanoyl-ACP <-> 10-methyl-trans-dodec-2-enoyl-ACP + H2O | cytosol | 4.2.1.0 | ESZ88173.1 | -
rxn05436_c0: 10-methyl-trans-dodec-2-enoyl-ACP:NAD+ oxidoreductase (A-specific) | NADH + H+ + 10-methyl-trans-dodec-2-enoyl-ACP -> 10-methyl-dodecanoyl-ACP + NAD | cytosol | 1.3.1.0 | ESZ88026.1 | -
rxn05426_c0: 12-methyl-3-oxo-tridecanoyl-ACP:NADP+ oxidoreductase | 12-methyl-3-oxo-tridecanoyl-ACP + NADPH + H+ <-> 12-methyl-3-hydroxy-tridecanoyl-ACP + NADP | cytosol | 1.1.1.0 | ESZ88811.1 or ESZ86642.1 | -
rxn00104_c0: polyphosphate kinase | ATP + PPi + H+ <-> ADP + Triphosphate | cytosol | 2.7.4.1 | ESZ86006.1 | -
rxn10052_c0: adenylate kinase (Inorganic triphosphate) | AMP + Triphosphate <-> ADP + PPi | cytosol | - | ESZ87353.1 | -
rxn42230_c0 | Reduced-Flavoproteins + 2 Cbi(II) + 2 ATP <-> Oxidized-Flavoproteins + 3 H+ + 2 Triphosphate + 2 Adenosyl cobinamide | cytosol | 2.5.1.17 | ESZ85487.1 or ESZ89007.1 | -
rxn09014_c0: Nucleoside triphosphate pyrophosphorylase (dttp) | H2O + TTP -> PPi + 2 H+ + dTMP | cytosol | 3.6.1.- | ESZ86504.1 | -
rxn11663_c0: 4-(phosphonooxy)threonine:NAD oxidoreductase | NAD + 4-(Phosphonooxy)-threonine -> NADH + CO2 + 3-Amino-2-oxopropyl phosphate | cytosol | 1.1.1.262 | ESZ87298.1 | -
rxn04132_c0: rxn04132 | 5-Hydroxyisourate + H2O -> CO2 + H+ + (R)-Allantoin | cytosol | - | - | -
rxn04133_c0: rxn04133 | H2O + 5-Hydroxyisourate -> Allantoin + CO2 + H+ | cytosol | - | - | -
rxn12008_c0: rxn12008 | all-trans-Heptaprenyl diphosphate + Isopentenyldiphosphate -> PPi + H+ + Farnesylfarnesylgeraniol | cytosol | 2.5.1.- | - | -
rxn02898_c0: O-Succinylbenzoyl-CoA 1,4-dihydroxy-2-naphthoate-lyase | Succinylbenzoyl-CoA -> CoA + 1-4-Dihydroxy-2-naphthoate | cytosol | 4.1.3.36 | - | -
rxn08708_c0: LPS heptose kinase I (LPS core synthesis) | heptosyl-heptosyl-kdo2-lipidA + ATP -> phospho-heptosyl-heptosyl-kdo2-lipidA + ADP + 4 H+ | cytosol | - | - | -
rxn08712_c0: heptosyltransferase III (LPS core synthesis) | ADP-L-glycero-D-manno-heptose + phospho-heptosyl-heptosyl-kdo2-lipidA -> ADP + heptosyl-phospho-heptosyl-heptosyl-kdo2-lipidA | cytosol | - | - | -
rxn08709_c0: LPS heptose kinase II (LPS core synthesis) | heptosyl-phospho-heptosyl-heptosyl-kdo2-lipidA + ATP -> phospho-heptosyl-phospho-heptosyl-heptosyl-kdo2-lipidA + ADP + H+ | cytosol | - | - | -
rxn08954_c0: 3-deoxy-D-manno-octulosonic acid transferase III (LPS core biosynthesis) | CMP-KDO + phospho-heptosyl-phospho-heptosyl-heptosyl-kdo2-lipidA -> CMP + H+ + kdo-phospho-heptosyl-phospho-heptosyl-heptosyl-kdo2-lipidA | cytosol | - | - | -
rxn09225_c0: rhamnosyltransferase I (LPS core biosynthesis) | dTDP-rhamnose + kdo-phospho-heptosyl-phospho-heptosyl-heptosyl-kdo2-lipidA + 4 H+ -> inner core oligosaccharide lipid A + dTDP | cytosol | - | - | -
rxn08618_c0: glucosyltransferase I (LPS core synthesis) | UDP-glucose + inner core oligosaccharide lipid A -> UDP + 4 H+ + glucosyl-inner core oligosaccharide lipid A | cytosol | - | - | -
rxn08583_c0: galactosyltransferase I (LPS core synthesis) | glucosyl-inner core oligosaccharide lipid A + UDP-glucose -> galactosyl-glucosyl-inner core oligosaccharide lipid A + UDP | cytosol | - | - | -
rxn08619_c0: glucosyltransferase II (LPS core synthesis) | UDP-glucose + galactosyl-glucosyl-inner core oligosaccharide lipid A -> UDP + glucosyl-galactosyl-glucosyl-inner core oligosaccharide lipid A | cytosol | - | - | -
rxn08620_c0: glucosyltransferase III (LPS core synthesis) | glucosyl-galactosyl-glucosyl-inner core oligosaccharide lipid A + UDP-glucose -> UDP + glucosyl-glucosyl-galactosyl-glucosyl-inner core oligosaccharide lipid A | cytosol | - | - | -
rxn08713_c0: heptosyltransferase IV (LPS core synthesis) | glucosyl-glucosyl-galactosyl-glucosyl-inner core oligosaccharide lipid A + ADP-L-glycero-D-manno-heptose -> ADP + core oligosaccharide lipid A | cytosol | - | - | -
rxn08299_c0: diacylglycerol kinase (n-C18:0) | 1,2-Diacyl-sn-glycerol dioctadecanoyl + ATP -> ADP + 1,2-dioctadecanoyl-sn-glycerol 3-phosphate | cytosol | 2.7.1.107 | - | -
rxn08311_c0: CDP-diacylglycerol synthetase (n-C18:0) | 1,2-dioctadecanoyl-sn-glycerol 3-phosphate + CTP -> CDP-1,2-dioctadecanoylglycerol + PPi + H+ | cytosol | 2.7.7.41 | ESZ88168.1 | -
rxn05740_c0: 1,4-alpha-glucan-branching enzyme | Phosphate + Glycogen -> Glucose-1-phosphate + glycogen(n-1) | cytosol | - | - | -
rxn11279_c0: riboflavin synthase alpha chain | 5-Amino-6--5-phosphoribitylaminouracil + 4--1-D-Ribitylamino-5-aminouracil -> Phosphate + 2 6-7-Dimethyl-8--1-D-ribityllumazine | cytosol | - | - | -
rxn12943_c0: 3-oxoacyl-[acyl-carrier-protein] reductase | NADPH + H+ + 3-oxotetradecanoyl-acp -> 3-hydroxytetradecanoyl-acp + NADP | cytosol | - | - | -
rxn12934_c0: 3-hydroxyacyl-[acyl-carrier-protein] dehydrase | 3-hydroxytetradecanoyl-acp -> H2O + (2E)-Tetradecenoyl-[acp] | cytosol | - | - | -
rxn12941_c0: 3-oxoacyl-[acyl-carrier-protein] reductase | NADPH + H+ + 3-oxodecanoyl-acp -> NADP + 3-hydroxydecanoyl-acp | cytosol | - | - | -
rxn12930_c0: 3-hydroxyacyl-[acyl-carrier-protein] dehydrase | 3-hydroxydecanoyl-acp -> H2O + (2E)-Decenoyl-[acp] | cytosol | - | - | -
rxn30685_c0: GLYCOLALD-DEHYDROG-RXN | NAD + Glycolaldehyde -> NADH + Glycolate | cytosol | - | - | -
rxn30917_c0: RXN-7678 | Chlorophyll b + NADP -> 7(1)-Hydroxychlorophyll a + NADPH + O2 | cytosol | - | - | -
rxn02270_c0: Branched-chain acyl-CoA dehydrogenase | Tiglyl-CoA + FADH2 -> 2-Methylbutyryl-CoA + FAD + H+ | cytosol | 1.3.99.12 | ESZ88903.1 | -
rxn02268_c0: (S)-2-methylbutanoyl-CoA:oxygen 2,3-oxidoreductase | O2 + 2 2-Methylbutyryl-CoA -> 2 H2O + 2 Tiglyl-CoA | cytosol | 1.3.99.2 | ESZ87094.1 or ESZ88774.1 | -
rxn06672_c0: biotin-carboxyl-carrier-protein:carbon-dioxide ligase (ADP-forming) | H2CO3 + Holo-[carboxylase] + ATP -> Carboxybiotin-carboxyl-carrier protein + ADP + Phosphate + H+ | cytosol | 6.3.4.14 | ESZ87569.1 and ESZ87570.1 | -
rxn06673_c0: Acetyl-CoA:carbon-dioxide ligase (ADP-forming) | Acetyl-CoA + Carboxybiotin-carboxyl-carrier protein -> Malonyl-CoA + Holo-[carboxylase] | cytosol | 6.4.1.2 | ESZ85796.1 | -
rxn07193_c0: 3-(indol-3-yl)pyruvate:ferredoxin oxidoreductase (decarboxylating,CoA-indole-acetylating) | Indolepyruvate + Oxidizedferredoxin + CoA <-> S-2-(Indol-3-yl)acetyl-CoA + Reducedferredoxin + CO2 | cytosol | 1.2.7.8 | ESZ88781.1 | -
rxn05937_c0: Ferredoxin:NADP+ oxidoreductase | NADP + H+ + Reducedferredoxin <-> NADPH + Oxidizedferredoxin | cytosol | 1.18.1.2 | ESZ86264.1 | -
rxn14159_c0: Ferredoxin:NADP+ oxidoreductase | NADPH + 2 Oxidizedferredoxin -> NADP + H+ + 2 Reducedferredoxin | cytosol | 1.18.1.2 | ESZ86264.1 | -